PHAs Metabolism in an organism or community that the file does not name
Subsystem of SRR9222409.asm1 (Gibbons-Lab/2021_microbiome_course_data), a genome-scale metabolic model of an organism or community that the file does not name. It holds 71 reactions and 3 genes.
The model file names no subsystems; reactions are grouped by the subsystem or pathway that their identifiers have in BiGG, VMH, KEGG or MetaCyc, so a group may be only a fragment of its pathway.

1. 3 Hydroxyacyl ACPCoA Transacylase (3HAACOAT80)
   (R)-3-Hydroxyoctanoyl-[acyl-carrier protein] + CoA <-> Acyl carrier protein + (R)-Hydroxyoctanoyl-CoA  (cytosol)

2. R hydroxy acyl CoA thioesterase  C80 (RHACOAE80)
   (R)-Hydroxyoctanoyl-CoA + H2O -> 3 hydroxyoctanoic acid + CoA + H+  (cytosol)

3. R 3 Hydroxyacid Acyl CoA Synthetase  C80 (ACSPHAC80)
   3 hydroxyoctanoic acid + ATP + CoA -> (R)-Hydroxyoctanoyl-CoA + AMP + Diphosphate  (cytosol)
   Genes: k141_79_97 or k141_93_207

4. 3R  3 Hydroxyacyl CoANADP oxidoreductase (RHACOAR80), EC 1.1.1.36
   3-Oxooctanoyl-CoA + H+ + NADPH <-> (R)-Hydroxyoctanoyl-CoA + NADP+  (cytosol)
   Genes: k141_78_18

5. R 3 Hydroxyacid Acyl CoA Synthetase  C101 (ACSPHAC101)
   3 Hydroxy 4Z decenic acid + ATP + CoA -> 3 Hydroxy 4Z decenoyl CoA + AMP + Diphosphate  (cytosol)
   Genes: k141_79_97 or k141_93_207

6. 3 hydroxyacyl Coa dehydratase   R  3 hydroxy  4Z  decenyl CoA (RECOAH26)
   3 Hydroxy 4Z decenoyl CoA <-> 2 trans 4 cis decadienoyl CoA + H2O  (cytosol)

7. 3R  3 Hydroxyacyl CoANADP oxidoreductase (RHACOAR101)
   3 oxo 4Z decenoyl CoA + H+ + NADPH <-> 3 Hydroxy 4Z decenoyl CoA + NADP+  (cytosol)
   Genes: k141_78_18

8. R 3 Hydroxyacid Acyl CoA Synthetase  C40 (ACSPHAC40)
   ATP + (R)-3-Hydroxybutanoate + CoA -> (R)-3-Hydroxybutyryl-CoA + AMP + Diphosphate  (cytosol)
   Genes: k141_79_97 or k141_93_207

9. 3R  3 Hydroxyacyl CoANADP oxidoreductase (RHACOAR100), EC 1.1.1.36
   3-Oxodecanoyl-CoA + H+ + NADPH <-> (R)-Hydroxydecanoyl-CoA + NADP+  (cytosol)
   Genes: k141_78_18

10. R hydroxy acyl CoA thioesterase  C100 (RHACOAE100)
   (R)-Hydroxydecanoyl-CoA + H2O -> 3 hydroxydecanoic acid + CoA + H+  (cytosol)

11. R 3 Hydroxyacid Acyl CoA Synthetase  C100 (ACSPHAC100)
   3 hydroxydecanoic acid + ATP + CoA -> (R)-Hydroxydecanoyl-CoA + AMP + Diphosphate  (cytosol)
   Genes: k141_79_97 or k141_93_207

12. R  Hydroxyacyl CoANADP oxidoreductase (RHACOAR120)
   3-Oxododecanoyl-CoA + H+ + NADPH <-> (R)-3-Hydroxydodecanoyl-CoA + NADP+  (cytosol)
   Genes: k141_78_18

13. R hydroxy acyl CoA thioesterase  C120 (RHACOAE120)
   (R)-3-Hydroxydodecanoyl-CoA + H2O -> 3 Hydroxydodecanoic acid + CoA + H+  (cytosol)

14. R 3 Hydroxyacid Acyl CoA Synthetase  C120 (ACSPHAC120)
   3 Hydroxydodecanoic acid + ATP + CoA -> (R)-3-Hydroxydodecanoyl-CoA + AMP + Diphosphate  (cytosol)
   Genes: k141_79_97 or k141_93_207

15. R  Hydroxyacyl CoANADP oxidoreductase (RHACOAR121d5)
   3 oxo 5Z dodedecenyl CoA + H+ + NADPH <-> (R)-Hydroxydodecanoyl-5-en-CoA + NADP+  (cytosol)
   Genes: k141_78_18

16. R hydroxy acyl CoA thioesterase  C121 (RHACOAE121)
   (R)-Hydroxydodecanoyl-5-en-CoA + H2O -> 3 Hydroxydodecanoic 5 en acid + CoA + H+  (cytosol)

17. R 3 Hydroxyacid Acyl CoA Synthetase  C121 (ACSPHAC121)
   3 Hydroxydodecanoic 5 en acid + ATP + CoA -> (R)-Hydroxydodecanoyl-5-en-CoA + AMP + Diphosphate  (cytosol)
   Genes: k141_79_97 or k141_93_207

18. R  Hydroxyacyl CoANADP oxidoreductase (RHACOAR121d6)
   3 oxo 6Z dodedecenyl CoA + H+ + NADPH <-> 3 hydroxy 6Z dodedecenyl CoA + NADP+  (cytosol)
   Genes: k141_78_18

19. R hydroxy acyl CoA thioesterase  C121d6 (RHACOAE121d6)
   3 hydroxy 6Z dodedecenyl CoA + H2O -> 3 Hydroxydodecanoic 6 en acid + CoA + H+  (cytosol)

20. R 3 Hydroxyacid Acyl CoA Synthetase  C121d6 (ACSPHAC121d6)
   3 Hydroxydodecanoic 6 en acid + ATP + CoA -> 3 hydroxy 6Z dodedecenyl CoA + AMP + Diphosphate  (cytosol)
   Genes: k141_79_97 or k141_93_207

21. 3R  3 Hydroxyacyl CoANADP oxidoreductase (RHACOAR140), EC 1.1.1.36
   3-Oxotetradecanoyl-CoA + H+ + NADPH <-> (R)-3-hydroxytetradecanoyl-coa + NADP+  (cytosol)
   Genes: k141_78_18

22. R hydroxy acyl CoA thioesterase  C140 (RHACOAE140)
   (R)-3-hydroxytetradecanoyl-coa + H2O -> 3 Hydroxytetradecanoic acid + CoA + H+  (cytosol)

23. R 3 Hydroxyacid Acyl CoA Synthetase  C140 (ACSPHAC140)
   3 Hydroxytetradecanoic acid + ATP + CoA -> (R)-3-hydroxytetradecanoyl-coa + AMP + Diphosphate  (cytosol)
   Genes: k141_79_97 or k141_93_207

24. R  Hydroxyacyl CoANADP oxidoreductase (RHACOAR141d5)
   3 oxo 5Z tetradecenyl CoA + H+ + NADPH <-> 3 hydroxy 5Z tetradecenyl CoA + NADP+  (cytosol)
   Genes: k141_78_18

25. R hydroxy acyl CoA thioesterase  C141 (RHACOAE141d5)
   3 hydroxy 5Z tetradecenyl CoA + H2O -> 3 hydroxy 5Z tetradecenic acid + CoA + H+  (cytosol)

26. R 3 Hydroxyacid Acyl CoA Synthetase  C141 (ACSPHAC141d5)
   3 hydroxy 5Z tetradecenic acid + ATP + CoA -> 3 hydroxy 5Z tetradecenyl CoA + AMP + Diphosphate  (cytosol)
   Genes: k141_79_97 or k141_93_207

27. R  Hydroxyacyl CoANADP oxidoreductase (RHACOAR141d7)
   3 oxo 7Z tetradecenyl CoA + H+ + NADPH <-> (R)-3-hydroxy-cis-myristol-7-eoyl-CoA + NADP+  (cytosol)
   Genes: k141_78_18

28. R hydroxy acyl CoA thioesterase  C141 (RHACOAE141)
   (R)-3-hydroxy-cis-myristol-7-eoyl-CoA + H2O -> 3 hydroxy cis myristol 7 en + CoA + H+  (cytosol)

29. R 3 Hydroxyacid Acyl CoA Synthetase  C141 (ACSPHAC141)
   3 hydroxy cis myristol 7 en + ATP + CoA -> (R)-3-hydroxy-cis-myristol-7-eoyl-CoA + AMP + Diphosphate  (cytosol)
   Genes: k141_79_97 or k141_93_207

30. R  Hydroxyacyl CoANADP oxidoreductase (RHACOAR142)
   3 oxo 5Z 8Z tetradec dienyl CoA + H+ + NADPH <-> 3 hydroxy 5Z 8Z tetradecedienyl CoA + NADP+  (cytosol)
   Genes: k141_78_18

31. R hydroxy acyl CoA thioesterase  C142 (RHACOAE142)
   3 hydroxy 5Z 8Z tetradecedienyl CoA + H2O -> 3 hydroxy 5Z 8Z tetradecedienic acid + CoA + H+  (cytosol)

32. R 3 Hydroxyacid Acyl CoA Synthetase  C142 (ACSPHAC142)
   3 hydroxy 5Z 8Z tetradecedienic acid + ATP + CoA -> 3 hydroxy 5Z 8Z tetradecedienyl CoA + AMP + Diphosphate  (cytosol)
   Genes: k141_79_97 or k141_93_207

33. 3R  3 Hydroxyacyl CoANADP oxidoreductase (RHACOAR60), EC 1.1.1.36
   3-Oxohexanoyl-CoA + H+ + NADPH <-> (R)-Hydroxyhexanoyl-CoA + NADP+  (cytosol)
   Genes: k141_78_18

34. R hydroxy acyl CoA thioesterase  C60 (RHACOAE60)
   (R)-Hydroxyhexanoyl-CoA + H2O -> 3 hydroxyhexanoic acid + CoA + H+  (cytosol)

35. R 3 Hydroxyacid Acyl CoA Synthetase  C60 (ACSPHAC60)
   3 hydroxyhexanoic acid + ATP + CoA -> (R)-Hydroxyhexanoyl-CoA + AMP + Diphosphate  (cytosol)
   Genes: k141_79_97 or k141_93_207

36. 3R  3 Hydroxyacyl CoANADP oxidoreductase (RHACOAR70)
   3 oxoheptanoyl CoA + H+ + NADPH <-> 3 Hydroxyheptanoyl CoA + NADP+  (cytosol)
   Genes: k141_78_18

37. R hydroxy acyl CoA thioesterase  C70 (RHACOAE70)
   3 Hydroxyheptanoyl CoA + H2O -> 3 hydroxyheptanoic acid + CoA + H+  (cytosol)

38. R 3 Hydroxyacid Acyl CoA Synthetase  C70 (ACSPHAC70)
   3 hydroxyheptanoic acid + ATP + CoA -> 3 Hydroxyheptanoyl CoA + AMP + Diphosphate  (cytosol)
   Genes: k141_79_97 or k141_93_207

39. 3R  3 Hydroxyacyl CoANADP oxidoreductase (RHACOAR90)
   3 Oxononanoyl CoA + H+ + NADPH <-> 3 Hydroxynonanoyl CoA + NADP+  (cytosol)
   Genes: k141_78_18

40. R hydroxy acyl CoA thioesterase  C90 (RHACOAE90)
   3 Hydroxynonanoyl CoA + H2O -> 3 hydroxynonanoic acid + CoA + H+  (cytosol)

41. R 3 Hydroxyacid Acyl CoA Synthetase  C90 (ACSPHAC90)
   3 hydroxynonanoic acid + ATP + CoA -> 3 Hydroxynonanoyl CoA + AMP + Diphosphate  (cytosol)
   Genes: k141_79_97 or k141_93_207

42. R  Hydroxyacyl CoANADP oxidoreductase (RHACOARP100)
   3 Oxophenyldecanoyl CoA + H+ + NADPH <-> 3 Hydroxyphenyldecanoyl CoA + NADP+  (cytosol)
   Genes: k141_78_18

43. R hydroxy phenyl acyl CoA thioesterase  Phenyl C100 (RHACOAEP100)
   3 Hydroxyphenyldecanoyl CoA + H2O -> 3 Hydroxy 10 phenyldecanoic acid + CoA + H+  (cytosol)

44. R 3 Hydroxyacid Acyl CoA Synthetase  Phenyl C100 (ACSPHACP100)
   3 Hydroxy 10 phenyldecanoic acid + ATP + CoA -> 3 Hydroxyphenyldecanoyl CoA + AMP + Diphosphate  (cytosol)
   Genes: k141_79_97 or k141_93_207

45. R  Hydroxyacyl CoANADP oxidoreductase (RHACOARP40)
   3 Oxophenylbutanoyl CoA + H+ + NADPH <-> 3 Hydroxyphenylbutanoyl CoA + NADP+  (cytosol)
   Genes: k141_78_18

46. R hydroxy phenyl acyl CoA thioesterase  Phenyl C40 (RHACOAEP40)
   3 Hydroxyphenylbutanoyl CoA + H2O -> 3 Hydroxyphenylbutanoic acid + CoA + H+  (cytosol)

47. R 3 Hydroxyacid Acyl CoA Synthetase  Phenyl C40 (ACSPHACP40)
   3 Hydroxyphenylbutanoic acid + ATP + CoA -> 3 Hydroxyphenylbutanoyl CoA + AMP + Diphosphate  (cytosol)
   Genes: k141_79_97 or k141_93_207

48. R  Hydroxyacyl CoANADP oxidoreductase (RHACOARP50)
   3 Oxophenylpentanoyl CoA + H+ + NADPH <-> 3 Hydroxyphenylpentanoyl CoA + NADP+  (cytosol)
   Genes: k141_78_18

49. R hydroxy phenyl acyl CoA thioesterase  Phenyl C50 (RHACOAEP50)
   3 Hydroxyphenylpentanoyl CoA + H2O -> 3 Hydroxy 5 phenylpentanoic acic + CoA + H+  (cytosol)

50. R 3 Hydroxyacid Acyl CoA Synthetase  Phenyl C50 (ACSPHACP50)
   3 Hydroxy 5 phenylpentanoic acic + ATP + CoA -> 3 Hydroxyphenylpentanoyl CoA + AMP + Diphosphate  (cytosol)
   Genes: k141_79_97 or k141_93_207

51. R  Hydroxyacyl CoANADP oxidoreductase (RHACOARP60)
   3 Oxophenylhexanoyl CoA + H+ + NADPH <-> 3 Hydroxyphenylhexanoyl CoA + NADP+  (cytosol)
   Genes: k141_78_18

52. R hydroxy phenyl acyl CoA thioesterase  Phenyl C60 (RHACOAEP60)
   3 Hydroxyphenylhexanoyl CoA + H2O -> 3 Hydroxy 6 phenylhexanoic acid + CoA + H+  (cytosol)

53. R 3 Hydroxyacid Acyl CoA Synthetase  Phenyl C60 (ACSPHACP60)
   3 Hydroxy 6 phenylhexanoic acid + ATP + CoA -> 3 Hydroxyphenylhexanoyl CoA + AMP + Diphosphate  (cytosol)
   Genes: k141_79_97 or k141_93_207

54. R  Hydroxyacyl CoANADP oxidoreductase (RHACOARP70)
   3 Oxophenylheptanoyl CoA + H+ + NADPH <-> 3 Hydroxyphenylheptanoyl CoA + NADP+  (cytosol)
   Genes: k141_78_18

55. R hydroxy phenyl acyl CoA thioesterase  Phenyl C70 (RHACOAEP70)
   3 Hydroxyphenylheptanoyl CoA + H2O -> 3 Hydroxy 7 phenylheptanoic acid + CoA + H+  (cytosol)

56. R 3 Hydroxyacid Acyl CoA Synthetase  Phenyl C70 (ACSPHACP70)
   3 Hydroxy 7 phenylheptanoic acid + ATP + CoA -> 3 Hydroxyphenylheptanoyl CoA + AMP + Diphosphate  (cytosol)
   Genes: k141_79_97 or k141_93_207

57. R  Hydroxyacyl CoANADP oxidoreductase (RHACOARP80)
   3 Oxophenyloctanoyl CoA + H+ + NADPH <-> 3 Hydroxyphenyloctanoyl CoA + NADP+  (cytosol)
   Genes: k141_78_18

58. R hydroxy phenyl acyl CoA thioesterase  Phenyl C80 (RHACOAEP80)
   3 Hydroxyphenyloctanoyl CoA + H2O -> 3 Hydroxy 8 phenyloctanoic acid + CoA + H+  (cytosol)

59. R 3 Hydroxyacid Acyl CoA Synthetase  Phenyl C80 (ACSPHACP80)
   3 Hydroxy 8 phenyloctanoic acid + ATP + CoA -> 3 Hydroxyphenyloctanoyl CoA + AMP + Diphosphate  (cytosol)
   Genes: k141_79_97 or k141_93_207

60. R  Hydroxyacyl CoANADP oxidoreductase (RHACOARP90)
   3 Oxophenylnonanoyl CoA + H+ + NADPH <-> 3 Hydroxyphenylnonanoyl CoA + NADP+  (cytosol)
   Genes: k141_78_18

61. R hydroxy phenyl acyl CoA thioesterase  Phenyl C90 (RHACOAEP90)
   3 Hydroxyphenylnonanoyl CoA + H2O -> 3 Hydroxy 9 phenylnonanoic acid + CoA + H+  (cytosol)

62. R 3 Hydroxyacid Acyl CoA Synthetase  Phenyl C90 (ACSPHACP90)
   3 Hydroxy 9 phenylnonanoic acid + ATP + CoA -> 3 Hydroxyphenylnonanoyl CoA + AMP + Diphosphate  (cytosol)
   Genes: k141_79_97 or k141_93_207

63. R  Hydroxyacyl CoANADP oxidoreductase (RHACOART60)
   3 Oxo 6 acetylthiohexanoyl CoA + H+ + NADPH <-> 3 Hydroxy 6 acetylthiohexanoyl CoA + NADP+  (cytosol)
   Genes: k141_78_18

64. R hydroxy acetylthio acyl CoA thioesterase  Acetylthio C60 (RHACOAET60)
   3 Hydroxy 6 acetylthiohexanoyl CoA + H2O -> 3 Hydroxy 6acetylthiohexanoic acid + CoA + H+  (cytosol)

65. R 3 Hydroxyacid Acyl CoA Synthetase  Acetylthio C60 (ACSPHACT60)
   3 Hydroxy 6acetylthiohexanoic acid + ATP + CoA -> 3 Hydroxy 6 acetylthiohexanoyl CoA + AMP + Diphosphate  (cytosol)
   Genes: k141_79_97 or k141_93_207

66. R 3 Hydroxyacid Acyl CoA Synthetase  C160 (ACSPHAC160)
   3 Hydroxyhexadecanoic acid + ATP + CoA -> 3 Hydroxyhexadecanoyl CoA + AMP + Diphosphate  (cytosol)
   Genes: k141_79_97 or k141_93_207

67. R hydroxy acyl CoA thioesterase  C160 (RHACOAE160)
   3 Hydroxyhexadecanoyl CoA + H2O -> 3 Hydroxyhexadecanoic acid + CoA + H+  (cytosol)

68. R 3 Hydroxyacid Acyl CoA Synthetase  C50 (ACSPHAC50)
   3 Hydroxypentanoic acid + ATP + CoA -> 3 Hydroxpypentoyl CoA + AMP + Diphosphate  (cytosol)
   Genes: k141_79_97 or k141_93_207

69. R hydroxy acyl CoA thioesterase  C50 (RHACOAE50)
   3 Hydroxpypentoyl CoA + H2O -> 3 Hydroxypentanoic acid + CoA + H+  (cytosol)

70. R 3 Hydroxyacid Acyl CoA Synthetase  Acetylthio C40 (ACSPHACT40)
   3 Hydroxy 4 acetylthiobutanoic acid + ATP + CoA -> 3 Hydroxy 4 acetylthiobutanyl CoA + AMP + Diphosphate  (cytosol)
   Genes: k141_79_97 or k141_93_207

71. R hydroxy acetylthio acyl CoA thioesterase  Acetylthio C40 (RHACOAET40)
   3 Hydroxy 4 acetylthiobutanyl CoA + H2O -> 3 Hydroxy 4 acetylthiobutanoic acid + CoA + H+  (cytosol)

Genes: k141_79_97, k141_93_207, k141_78_18